Vitamin A metabolism in Streptococcus mutans TCI 256
Subsystem of AGORA2 Streptococcus mutans TCI 256, a genome-scale metabolic model of Streptococcus mutans TCI 256, version 2.01. It holds 4 reactions and 5 genes.

1. Retinol Dehydrogenase (All-Trans) (RDH1), EC 1.1.1.1, 1.1.1.105
   NAD+ + All-trans-Retinol <=> H+ + NADH + All-trans-Retinal  (cytosol)
   Genes: KAU_RS0108300 or KAU_RS0100660
   Rhea 21287; KEGG R02124; MetaNetX MNXR103439

2. Retinol Isomerase (11-Cis) (RETI1), EC 5.2.1.7
   All-trans-Retinol <=> 11-cis-retinol  (cytosol)
   Genes: tpiA [WP_002263313.1]
   MetaNetX MNXR104002

3. Long-Chain-Alcohol O-Fatty-Acyltransferase (HMR_6671), EC 2.3.1.75, 2.3.1.76, 2.3.1.135
   Palmitoyl-CoA (n-C16:0CoA) + 11-cis-retinol <=> 11-Cis-Retinyl-Palmitate + CoA  (cytosol)
   Genes: WP_002273943.1 or KAU_RS0104735
   KEGG R08381

4. Acyl-CoA:retinol O-acyltransferase (RTNLAT)
   Acyl coenzyme A + All-trans-Retinol <=> Retinyl Ester + CoA + H+  (cytosol)
   Genes: KAU_RS0104735 or WP_002273943.1